Path2Models BMID000000142534: Purine metabolism
Organism: Enterobacter cloacae subsp. dissolvens SDM
101 reactions and 84 genes.
The model assigns no subsystems; reactions are grouped by the KEGG pathway of their KEGG reaction, so a group may be only a fragment of its pathway. Arrows are two-way because the pipeline did not curate directions.

- pyruvate + ATP ⇌ H(+) + ADP + phosphoenolpyruvate in the intracellular. ATP:pyruvate 2-O-phosphotransferase (EC 2.7.1.40), encoded by A3UG_09440 or A3UG_13910 or A3UG_16880 or A3UG_09295. KEGG R00200.
- H(+) + pyruvate + GTP ⇌ H(+) + GDP(2-) + phosphoenolpyruvate in the intracellular. GTP:pyruvate 2-O-phosphotransferase (EC 2.7.1.40), encoded by A3UG_09440 or A3UG_13910 or A3UG_16880. KEGG R00430.
- thioredoxin + GDP(2-) ⇌ thioredoxin disulfide + H2O + dGDP in the intracellular. 2'-Deoxyguanosine 5'-diphosphate:oxidized-thioredoxin 2'-oxidoreductase (EC 1.17.4.1), encoded by A3UG_15860 or A3UG_15865 or A3UG_17610 or A3UG_17615. KEGG R02019.
- dGDP + ADP ⇌ ATP + dGMP(2-) in the intracellular. ATP:dGMP phosphotransferase (EC 2.7.4.12, 2.7.4.8), encoded by A3UG_00640. KEGG R02090.
- H2O + dGMP(2-) ⇌ 2'-deoxyguanosine + phosphate in the intracellular. 2'-Deoxyguanosine 5'-monophosphate phosphohydrolase (EC 3.1.3.2, 3.1.3.31, 3.1.3.5, 3.1.3.6, 3.6.1.11), encoded by A3UG_03195 or A3UG_05365 or A3UG_16060 or A3UG_17995. KEGG R01968.
- guanine + 2-deoxy-alpha-D-ribose 1-phosphate(2-) ⇌ 2'-deoxyguanosine + phosphate in the intracellular. Deoxyguanosine:orthophosphate ribosyltransferase (EC 2.4.2.1, 2.4.2.4), encoded by A3UG_03250. KEGG R01969.
- H2O + dGTP(3-) ⇌ H(+) + triphosphate(4-) + 2'-deoxyguanosine in the intracellular. dGTP triphosphohydrolase (EC 3.1.5.1), encoded by A3UG_04025. KEGG R01856.
- H(+) + dGMP(2-) + ADP ⇌ ATP + 2'-deoxyguanosine in the intracellular. ATP:deoxyguanosine 5'-phosphotransferase (EC 2.7.1.113, 2.7.1.74), encoded by A3UG_03195 or A3UG_05365 or A3UG_16060 or A3UG_17995. KEGG R01967.
- H2O + dGTP(3-) ⇌ H(+) + diphosphate(3-) + dGMP(2-) in the intracellular. 2'-Deoxyguanosine 5'-triphosphate diphosphohydrolase (EC 3.5.4.25, 3.6.1.-, 3.6.1.19, 3.6.1.23, 3.6.1.55, 3.6.1.56), encoded by A3UG_18955. KEGG R01855.
- H2O + L-glutamine zwitterion + 5-phosphoribosyl diphosphate ⇌ diphosphate(3-) + 5-phosphonato-D-ribosylaminium(1-) + L-glutamate in the intracellular. 5-phosphoribosylamine:diphosphate phospho-alpha-D-ribosyltransferase (glutamate-amidating) (EC 2.4.2.14), encoded by A3UG_16190. KEGG R01072.
- H2O + 5'-xanthylate(2-) + ATP + L-glutamine zwitterion ⇌ 2 H(+) + diphosphate(3-) + GMP(3-) + AMP + L-glutamate in the intracellular. Xanthosine-5'-phosphate:L-glutamine amido-ligase (AMP-forming) (EC 6.3.4.1, 6.3.5.2), encoded by A3UG_16805. KEGG R01231.
- H2O + ATP + L-glutamine zwitterion + N(2)-formyl-N(1)-(5-phospho-D-ribosyl)glycinamide(2-) ⇌ H(+) + 2-(Formamido)-N1-(5-prime-phosphoribosyl)acetamidine + ADP + L-glutamate + phosphate in the intracellular. 5'-Phosphoribosylformylglycinamide:L-glutamine amido-ligase (ADP-forming) (EC 6.3.5.3), encoded by A3UG_17030. KEGG R04463.
- H(+) + ATP + 2-(Formamido)-N1-(5-prime-phosphoribosyl)acetamidine ⇌ H(+) + 5-amino-1-(5-phosphonato-D-ribosyl)imidazol-3-ium + ADP + phosphate in the intracellular. 2-(Formamido)-N1-(5-phosphoribosyl)acetamidine cyclo-ligase (ADP-forming) (EC 6.3.3.1), encoded by A3UG_16700. KEGG R04208.
- 2 H(+) + 5-carboxylatoamino-1-(5-O-phosphonato-D-ribosyl)imidazole(3-) + ADP + phosphate ⇌ ATP + 5-amino-1-(5-phosphonato-D-ribosyl)imidazol-3-ium + bicarbonate in the intracellular. 5-amino-1-(5-phospho-D-ribosyl)imidazole:carbon-dioxide ligase (ADP-forming) (EC 6.3.4.18), encoded by A3UG_05445. KEGG R07404.
- 2 H(+) + GMP(3-) + NADPH ⇌ IMP(2-) + NH4(+) + NADP(+) in the intracellular. inosine-5'-phosphate:NADP+ oxidoreductase (aminating) (EC 1.6.6.8, 1.7.1.7), encoded by A3UG_03740. KEGG R01134.
- H(+) + IMP(2-) + ADP ⇌ ATP + inosine in the intracellular. ATP:inosine 5'-phosphotransferase (EC 2.7.1.73), encoded by A3UG_05350. KEGG R01131.
- inosine + phosphate ⇌ IMP(2-) + H2O in the intracellular. Inosine 5'-monophosphate phosphohydrolase (EC 3.1.3.1, 3.1.3.31, 3.1.3.5), encoded by A3UG_03195 or A3UG_05365 or A3UG_16060 or A3UG_17995. KEGG R01126.
- H(+) + NADH(2-) + 5'-xanthylate(2-) ⇌ IMP(2-) + H2O + NAD(+) in the intracellular. IMP:NAD+ oxidoreductase (EC 1.1.1.205), encoded by A3UG_16810. KEGG R01130.
- hypoxanthine + 5-phosphoribosyl diphosphate ⇌ diphosphate(3-) + IMP(2-) in the intracellular. IMP:diphosphate phospho-D-ribosyltransferase (EC 2.4.2.8), encoded by A3UG_03855. KEGG R01132.
- H2O + ITP(3-) ⇌ H(+) + diphosphate(3-) + IMP(2-) in the intracellular. Inosine 5'-triphosphate pyrophosphohydrolase (EC 3.6.1.-, 3.6.1.19, 3.6.1.8), encoded by A3UG_18105 or A3UG_18955. KEGG R00720.
- IMP(2-) + H2O ⇌ 5-formamido-1-(5-phospho-D-ribosyl)imidazole-4-carboxamide(2-) in the intracellular. IMP 1,2-hydrolase (decyclizing) (EC 2.1.2.3, 3.5.4.10), encoded by A3UG_01325. KEGG R01127.
- 10-formyltetrahydrofolate(2-) + 5-amino-1-(5-phospho-D-ribosyl)imidazole-4-carboxamide(2-) ⇌ 5-formamido-1-(5-phospho-D-ribosyl)imidazole-4-carboxamide(2-) + (6S)-5,6,7,8-tetrahydrofolate in the intracellular. 10-Formyltetrahydrofolate:5'-phosphoribosyl-5-amino-4-imidazolecarboxamide formyltransferase (EC 2.1.2.3), encoded by A3UG_01325 or A3UG_13885 or A3UG_16705. KEGG R04560.
- ATP + 5-amino-1-(5-phospho-D-ribosyl)imidazole-4-carboxamide(2-) + formate ⇌ 5-formamido-1-(5-phospho-D-ribosyl)imidazole-4-carboxamide(2-) + ADP + phosphate in the intracellular. 5-formaminoimidazole-4-carboxamide-1-beta-D-ribofuranosyl 5'-monophosphate synthetase (EC 6.3.4.-), encoded by A3UG_01325. KEGG R06975.
- H(+) + N(2)-formyl-N(1)-(5-phospho-D-ribosyl)glycinamide(2-) + (6S)-5,6,7,8-tetrahydrofolate ⇌ 10-formyltetrahydrofolate(2-) + N(1)-(5-phospho-D-ribosyl)glycinamide(1-) in the intracellular. 10-Formyltetrahydrofolate:5'-phosphoribosylglycinamide formyltransferase (EC 2.1.2.2), encoded by A3UG_13885 or A3UG_16705 or A3UG_01325. KEGG R04325.
- H(+) + N(1)-(5-phospho-D-ribosyl)glycinamide(1-) + ADP + phosphate ⇌ glycine + ATP + 5-phosphonato-D-ribosylaminium(1-) in the intracellular. 5-Phospho-D-ribosylamine:glycine ligase (ADP-forming) (EC 6.3.4.13), encoded by A3UG_01320. KEGG R04144.
- hypoxanthine + D-ribose 5-phosphate ⇌ IMP(2-) + H2O in the intracellular. 5'-Inosinate phosphoribohydrolase (EC 3.2.2.12), encoded by A3UG_03855. KEGG R01128.
- ATP ⇌ diphosphate(3-) + 3',5'-cyclic AMP(1-) in the intracellular. ATP diphosphate-lyase (cyclizing; 3',5'-cyclic-AMP-forming) (EC 4.6.1.1), encoded by A3UG_22130. KEGG R00089.
- ATP + A 3'-phosphopolynucleotide ⇌ diphosphate(3-) + A 3'-phosphopolynucleotide in the intracellular. ATP:polynucleotide adenylyltransferase (EC 2.7.7.19, 2.7.7.48, 2.7.7.6), encoded by A3UG_00635 or A3UG_01230 or A3UG_01235 or A3UG_20745. KEGG R00435.
- A 3'-phosphopolynucleotide + phosphate ⇌ A 3'-phosphopolynucleotide + ADP in the intracellular. polyribonucleotide:phosphate adenylyltransferase (EC 2.7.7.8), encoded by A3UG_20115. KEGG R00437.
- A 3'-phosphopolynucleotide + phosphate ⇌ GDP(2-) + A 3'-phosphopolynucleotide in the intracellular. polyribonucleotide:phosphate guanylyltransferase (EC 2.7.7.8), encoded by A3UG_20115. KEGG R00439.
- A 3'-phosphopolynucleotide + GTP ⇌ diphosphate(3-) + A 3'-phosphopolynucleotide in the intracellular. GTP:RNA guanylyltransferase (DNA-directed) (EC 2.7.7.48, 2.7.7.6), encoded by A3UG_00635 or A3UG_01230 or A3UG_01235 or A3UG_20745. KEGG R00441.
- diphosphate(3-) + DNA ⇌ dATP + DNA in the intracellular. Deoxyadenosine 5'-triphosphate:DNA deoxynucleotidyltransferase (DNA-directed) (EC 2.7.7.7), encoded by A3UG_00010 or A3UG_03185 or A3UG_04135 or A3UG_04265 or A3UG_05320 or A3UG_06260 or A3UG_08560 or A3UG_13860 or A3UG_20360 or A3UG_22735. KEGG R00375.
- thioredoxin + ATP ⇌ thioredoxin disulfide + H2O + dATP in the intracellular. 2'-Deoxyadenosine 5'-triphosphate:oxydized-thioredoxin 2'-oxidoreductase (EC 1.17.4.2), encoded by A3UG_02555. KEGG R02014.
- ATP + dADP ⇌ dATP + ADP in the intracellular. ATP:dADP phosphotransferase (EC 2.7.4.6), encoded by A3UG_16880 or A3UG_09440 or A3UG_13910. KEGG R01137.
- pyruvate + dATP ⇌ H(+) + dADP + phosphoenolpyruvate in the intracellular. dATP:pyruvate 2-O-phosphotransferase (EC 2.7.1.40), encoded by A3UG_09440 or A3UG_13910 or A3UG_16880. KEGG R01138.
- thioredoxin + ADP ⇌ thioredoxin disulfide + H2O + dADP in the intracellular. 2'-Deoxyadenosine 5'-diphosphate:oxidized-thioredoxin 2'-oxidoreductase (EC 1.17.4.1), encoded by A3UG_15860 or A3UG_15865 or A3UG_17610 or A3UG_17615. KEGG R02017.
- dADP + ADP ⇌ ATP + dAMP in the intracellular. ATP:dAMP phosphotransferase (EC 2.7.4.11, 2.7.4.3), encoded by A3UG_05340. KEGG R01547.
- H2O + dAMP ⇌ 2'-deoxyadenosine + phosphate in the intracellular. 2'-Deoxyadenosine 5'-monophosphate phosphohydrolase (EC 3.1.3.5), encoded by A3UG_03195 or A3UG_05365 or A3UG_16060 or A3UG_17995. KEGG R02088.
- H(+) + H2O + 2'-deoxyadenosine ⇌ NH4(+) + 2'-deoxyinosine in the intracellular. Deoxyadenosine aminohydrolase (EC 3.5.4.17, 3.5.4.4), encoded by A3UG_09740. KEGG R02556.
- hypoxanthine + 2-deoxy-alpha-D-ribose 1-phosphate(2-) ⇌ phosphate + 2'-deoxyinosine in the intracellular. Deoxyinosine:orthophosphate ribosyltransferase (EC 2.4.2.1, 2.4.2.4), encoded by A3UG_03250. KEGG R02748.
- 2 H(+) + H2O + allantoate ⇌ CO(2) + NH4(+) + (S)-2-ureidoglycine in the intracellular. allantoate amidinohydrolase (decarboxylating) (EC 3.5.3.9), encoded by A3UG_08035. KEGG R02423.
- 2 H(+) + urea + H2O ⇌ CO(2) + 2 NH4(+) in the intracellular. Urea amidohydrolase (EC 3.5.1.5), encoded by A3UG_19465 or A3UG_19470 or A3UG_19475. KEGG R00131.
- 2 H(+) + carbamoyl phosphate(2-) + ADP ⇌ CO(2) + NH4(+) + ATP in the intracellular. ATP:carbamate phosphotransferase (EC 2.7.2.2), encoded by A3UG_02620 or A3UG_17535. KEGG R00150.
- H(+) + 5-hydroxy-2-oxo-4-ureido-2,5-dihydro-1H-imidazole-5-carboxylate ⇌ CO(2) + Allantoin in the intracellular. 2-oxo-4-hydroxy-4-carboxy-5-ureidoimidazoline decarboxylase (EC 4.1.1.-, 4.1.1.n1), encoded by A3UG_07950. KEGG R06604, R06605.
- H2O + Allantoin ⇌ H(+) + allantoate in the intracellular. Allantoin amidohydrolase (EC 3.5.2.5), encoded by A3UG_07980. KEGG R02424, R02425.
- Allantoin ⇌ Allantoin in the intracellular. (S)(+)-Allantoin racemase (EC 5.1.99.3), encoded by A3UG_07975. KEGG R03925.
- H(+) + H2O + adenosine ⇌ NH4(+) + inosine in the intracellular. Adenosine aminohydrolase (EC 3.5.4.4), encoded by A3UG_09740. KEGG R01560.
- hypoxanthine + alpha-D-ribose 1-phosphate(2-) ⇌ inosine + phosphate in the intracellular. inosine:phosphate alpha-D-ribosyltransferase (EC 2.4.2.1, 2.4.2.15, 2.4.2.44), encoded by A3UG_03250. KEGG R01863.
- H(+) + adenine + H2O ⇌ NH4(+) + hypoxanthine in the intracellular. Adenine aminohydrolase (EC 3.5.4.2), encoded by A3UG_15400. KEGG R01244.
- 2 H(+) + diphosphate(3-) + GMP(3-) + AMP ⇌ NH4(+) + 5'-xanthylate(2-) + ATP in the intracellular. Xanthosine-5'-phosphate:ammonia ligase (AMP-forming) (EC 6.3.4.1, 6.3.5.2), encoded by A3UG_16805. KEGG R01230.
- H(+) + H2O + guanine ⇌ NH4(+) + 9H-xanthine in the intracellular. Guanine aminohydrolase (EC 3.5.4.3), encoded by A3UG_07960. KEGG R01676.
- 9H-xanthine + alpha-D-ribose 1-phosphate(2-) ⇌ xanthosine + phosphate in the intracellular. Xanthosine:orthophosphate ribosyltransferase (EC 2.4.2.-, 2.4.2.1), encoded by A3UG_03250. KEGG R02297.
- H2O + 5'-xanthylate(2-) ⇌ xanthosine + phosphate in the intracellular. Xanthosine 5'-phosphate phosphohydrolase (EC 3.1.3.5), encoded by A3UG_03195 or A3UG_05365 or A3UG_16060 or A3UG_17995. KEGG R02719.
- 9H-xanthine + 5-phosphoribosyl diphosphate ⇌ diphosphate(3-) + 5'-xanthylate(2-) in the intracellular. XMP:pyrophosphate phosphoribosyltransferase (EC 2.4.2.22, 2.4.2.8), encoded by A3UG_03855 or A3UG_04525. KEGG R02142.
- adenine + 5-phosphoribosyl diphosphate ⇌ diphosphate(3-) + AMP in the intracellular. AMP:diphosphate phospho-D-ribosyltransferase (EC 2.4.2.7, 2.4.2.8), encoded by A3UG_05315. KEGG R00190.
- guanine + 5-phosphoribosyl diphosphate ⇌ diphosphate(3-) + GMP(3-) in the intracellular. GMP:diphosphate 5-phospho-alpha-D-ribosyltransferase (EC 2.4.2.22, 2.4.2.7, 2.4.2.8), encoded by A3UG_03855 or A3UG_04525 or A3UG_05315. KEGG R01229.
- guanosine + phosphate ⇌ GMP(3-) + H2O in the intracellular. Guanosine 5'-monophosphate phosphohydrolase (EC 3.1.3.1, 3.1.3.2, 3.1.3.25, 3.1.3.31, 3.1.3.5, 3.1.3.6, 3.6.1.11), encoded by A3UG_03195 or A3UG_05365 or A3UG_16060 or A3UG_17995. KEGG R01227.
- H(+) + GMP(3-) + ADP ⇌ ATP + guanosine in the intracellular. ATP:guanosine 5'-phosphotransferase (EC 2.7.1.73), encoded by A3UG_05350. KEGG R01228.
- guanine + alpha-D-ribose 1-phosphate(2-) ⇌ guanosine + phosphate in the intracellular. guanosine:phosphate alpha-D-ribosyltransferase (EC 2.4.2.1, 2.4.2.15), encoded by A3UG_03250. KEGG R02147.
- H(+) + GMP(3-) + ATP ⇌ GDP(2-) + ADP in the intracellular. ATP:GMP phosphotransferase (EC 2.7.4.8), encoded by A3UG_00640. KEGG R00332.
- H(+) + guanosine 3',5'-bis(diphosphate) + H2O ⇌ diphosphate(3-) + GDP(2-) in the intracellular. guanosine-3',5'-bis(diphosphate) 3'-diphosphohydrolase (EC 3.1.7.2), encoded by A3UG_00630. KEGG R00336.
- H(+) + GTP + ADP ⇌ ATP + GDP(2-) in the intracellular. ATP:GDP phosphotransferase (EC 2.7.4.6, 2.7.4.8), encoded by A3UG_16880 or A3UG_09440 or A3UG_13910. KEGG R00330.
- diphosphate(3-) + DNA ⇌ dGTP(3-) + DNA in the intracellular. Deoxyguanosine 5'-triphosphate:DNA deoxynucleotidyltransferase (DNA-directed) (EC 2.7.7.7), encoded by A3UG_00010 or A3UG_03185 or A3UG_04135 or A3UG_04265 or A3UG_05320 or A3UG_06260 or A3UG_08560 or A3UG_13860 or A3UG_20360 or A3UG_22735. KEGG R00376.
- H(+) + ATP + dGDP ⇌ dGTP(3-) + ADP in the intracellular. ATP:dGDP phosphotransferase (EC 2.7.4.6), encoded by A3UG_16880 or A3UG_09440 or A3UG_13910. KEGG R01857.
- thioredoxin + GTP ⇌ thioredoxin disulfide + H2O + dGTP(3-) in the intracellular. 2'-Deoxyguanosine 5'-triphosphate:oxydized-thioredoxin 2'-oxidoreductase (EC 1.17.4.2), encoded by A3UG_02555. KEGG R02020.
- pyruvate + dGTP(3-) ⇌ H(+) + dGDP + phosphoenolpyruvate in the intracellular. dGTP:pyruvate 2-O-phosphotransferase (EC 2.7.1.40), encoded by A3UG_09440 or A3UG_13910 or A3UG_16880. KEGG R01858.
- H(+) + ATP + sulfate ⇌ diphosphate(3-) + adenosine 5'-phosphosulfate in the intracellular. ATP:sulfate adenylyltransferase (EC 2.7.7.4), encoded by A3UG_18030 or A3UG_18035. KEGG R00529.
- H(+) + 3'-phosphoadenosine-5'-phosphosulfate + ADP ⇌ adenosine 5'-phosphosulfate + ATP in the intracellular. ATP:adenylylsulfate 3'-phosphotransferase (EC 2.7.1.25), encoded by A3UG_18025 or A3UG_02340. KEGG R00509.
- H2O + GTP ⇌ H(+) + diphosphate(3-) + GMP(3-) in the intracellular. GTP diphosphohydrolase (diphosphate-forming) (EC 3.5.4.25, 3.6.1.19, 3.6.1.55, 3.6.1.8, 3.6.1.9), encoded by A3UG_18105 or A3UG_18955. KEGG R00426.
- H(+) + diphosphate(3-) + 5'-xanthylate(2-) ⇌ XTP(3-) + H2O in the intracellular. XTP pyrophosphohydrolase (EC 3.6.1.-, 3.6.1.19), encoded by A3UG_18955. KEGG R02720.
- H2O + ATP ⇌ H(+) + diphosphate(3-) + AMP in the intracellular. ATP diphosphohydrolase (diphosphate-forming) (EC 3.6.1.8, 6.5.1.1, 6.5.1.3), encoded by A3UG_18105. KEGG R00087.
- dITP + H2O ⇌ H(+) + diphosphate(3-) + dIMP in the intracellular. 2'-Deoxyinosine-5'-triphosphate pyrophosphohydrolase (EC 3.6.1.-, 3.6.1.19), encoded by A3UG_18955. KEGG R03531.
- diphosphate(3-) + 3',5'-cyclic GMP(1-) ⇌ GTP in the intracellular. GTP diphosphate-lyase (cyclizing; 3',5'-cyclic-GMP-forming) (EC 4.6.1.1, 4.6.1.2), encoded by A3UG_22130. KEGG R00434.
- 5-phosphoribosyl diphosphate + 5-amino-4-imidazolecarboxyamide ⇌ diphosphate(3-) + 5-amino-1-(5-phospho-D-ribosyl)imidazole-4-carboxamide(2-) in the intracellular. 1-(5'-Phosphoribosyl)-5-amino-4-imidazolecarboxamide:pyrophosphate phosphoribosyltransferase (EC 2.4.2.7), encoded by A3UG_05315. KEGG R04378.
- (2S)-2-[5-amino-1-(5-O-phosphonato-beta-D-ribosyl)imidazole-4-carboxamido]succinate ⇌ 5-amino-1-(5-phospho-D-ribosyl)imidazole-4-carboxamide(2-) + fumarate(2-) in the intracellular. 1-(5'-Phosphoribosyl)-5-amino-4-(N-succinocarboxamide)-imidazole AMP-lyase (EC 4.3.2.2), encoded by A3UG_08725. KEGG R04559.
- AMP + fumarate(2-) ⇌ N(6)-(1,2-dicarboxylatoethyl)-AMP(4-) in the intracellular. N6-(1,2-dicarboxyethyl)AMP AMP-lyase (fumarate-forming) (EC 4.3.2.2), encoded by A3UG_08725. KEGG R01083.
- adenine + 2-deoxy-alpha-D-ribose 1-phosphate(2-) ⇌ 2'-deoxyadenosine + phosphate in the intracellular. Deoxyadenosine:orthophosphate ribosyltransferase (EC 2.4.2.1, 2.4.2.4), encoded by A3UG_03250. KEGG R02557.
- H(+) + dAMP + ADP ⇌ ATP + 2'-deoxyadenosine in the intracellular. ATP:deoxyadenosine 5'-phosphotransferase (EC 2.7.1.74, 2.7.1.76), encoded by A3UG_03195 or A3UG_05365 or A3UG_16060 or A3UG_17995. KEGG R02089.
- H(+) + NADH(2-) + dioxygen + 7,9-dihydro-1H-purine-2,6,8(3H)-trione ⇌ 5-hydroxyisouric acid + H2O + NAD(+) in the intracellular. urate,NADH:oxygen oxidoreductase (5-hydroxyisourate forming) (EC 1.14.13.113), encoded by A3UG_07945. KEGG R09514.
- H(+) + 5-hydroxy-2-oxo-4-ureido-2,5-dihydro-1H-imidazole-5-carboxylate ⇌ 5-hydroxyisouric acid + H2O in the intracellular. 5-hydroxyisourate amidohydrolase (EC 3.5.2.17), encoded by A3UG_00440 or A3UG_07955. KEGG R06601.
- H2O + dioxygen + 7,9-dihydro-1H-purine-2,6,8(3H)-trione ⇌ 5-hydroxyisouric acid + hydrogen peroxide in the intracellular. Urate:oxygen oxidoreductase (EC 1.7.3.3), encoded by A3UG_07945. KEGG R02106.
- H(+) + AMP + 5-phosphoribosyl diphosphate ⇌ ATP + D-ribose 5-phosphate in the intracellular. ATP:D-ribose-5-phosphate diphosphotransferase (EC 2.7.6.1), encoded by A3UG_13190. KEGG R01049.
- alpha-D-ribose 1-phosphate(2-) ⇌ D-ribose 5-phosphate in the intracellular. D-Ribose 1,5-phosphomutase (EC 5.4.2.2, 5.4.2.7), encoded by A3UG_03245 or A3UG_06405. KEGG R01057.
- adenine + D-ribose 5-phosphate ⇌ AMP + H2O in the intracellular. AMP phosphoribohydrolase (EC 3.2.2.4), encoded by A3UG_14965. KEGG R00182.
- H2O + ADP-D-ribose ⇌ 2 H(+) + AMP + D-ribose 5-phosphate in the intracellular. ADP-ribose ribophosphohydrolase (EC 3.6.1.-, 3.6.1.13, 3.6.1.21, 3.6.1.53), encoded by A3UG_19345 or A3UG_21160. KEGG R01054.
- H(+) + (2S)-2-[5-amino-1-(5-O-phosphonato-beta-D-ribosyl)imidazole-4-carboxamido]succinate + ADP + phosphate ⇌ ATP + L-aspartate(1-) + 5-amino-1-(5-phosphonato-D-ribosyl)imidazole-4-carboxylate in the intracellular. 1-(5-Phosphoribosyl)-5-amino-4-carboxyimidazole:L-aspartate ligase (ADP-forming) (EC 6.3.2.6), encoded by A3UG_16615. KEGG R04591.
- 5-amino-1-(5-phosphonato-D-ribosyl)imidazole-4-carboxylate ⇌ 5-carboxylatoamino-1-(5-O-phosphonato-D-ribosyl)imidazole(3-) in the intracellular. 5-carboxyamino-1-(5-phospho-D-ribosyl)imidazole carboxymutase (EC 5.4.99.18), encoded by A3UG_05450. KEGG R07405.
- ATP + ADP ⇌ ATP + ADP in the intracellular. ATP:ADP phosphatransferase (EC 2.4.2.12, 2.7.4.6, 3.6.4.10), encoded by A3UG_16880 or A3UG_09440 or A3UG_13910. KEGG R00124.
- AMP + ATP ⇌ 2 ADP in the intracellular. ATP:AMP phosphotransferase (EC 2.7.4.3), encoded by A3UG_05340. KEGG R00127.
- H(+) + ATP + IDP ⇌ ITP(3-) + ADP in the intracellular. ATP:IDP phosphotransferase (EC 2.7.4.6), encoded by A3UG_16880. KEGG R00722.
- 2 H(+) + guanosine 3',5'-bis(diphosphate) + phosphate ⇌ H(+) + guanosine 3'-diphosphate 5'-triphosphate + H2O in the intracellular. guanosine 3'-diphosphate 5'-triphosphate 5'-phosphohydrolase (EC 3.6.1.11, 3.6.1.40), encoded by A3UG_16715 or A3UG_22240. KEGG R03409.
- H(+) + AMP + guanosine 3'-diphosphate 5'-triphosphate ⇌ ATP + GTP in the intracellular. ATP:GTP 3'-diphosphotransferase (EC 2.7.6.5), encoded by A3UG_18110. KEGG R00429.
- 2 H(+) + 2 ADP ⇌ P(1),P(4)-bis(5'-adenosyl) tetraphosphate(4-) + H2O in the intracellular. P1,P4-bis(5'-adenosyl)-tetraphosphate nucleotidebisphosphohydrolase (EC 3.6.1.41), encoded by A3UG_03475. KEGG R00125.
- H2O + 2',3'-cyclic GMP ⇌ H(+) + 3'-GMP in the intracellular. 2',3'-Cyclic GMP 3'-nucleotidohydrolase (EC 3.1.4.16), encoded by A3UG_02335. KEGG R05135.
- H2O + 2',3'-cyclic AMP ⇌ H(+) + 3'-AMP in the intracellular. 2',3'-Cyclic AMP 3'-nucleotidohydrolase (EC 3.1.4.16), encoded by A3UG_02335. KEGG R03537.
- H2O + ATP ⇌ H(+) + ADP + phosphate in the intracellular. ATP phosphohydrolase (EC 3.6.3.6), encoded by A3UG_18105. KEGG R00086.
- dIDP + ATP ⇌ dITP + ADP in the intracellular. ATP:dIDP phosphotransferase (EC 2.7.4.6), encoded by A3UG_16880. KEGG R03530.
- H(+) + AMP + ADP ⇌ adenosine + ATP in the intracellular. ATP:adenosine 5'-phosphotransferase (EC 2.7.1.20, 2.7.1.74), encoded by A3UG_03195 or A3UG_05365 or A3UG_16060 or A3UG_17995. KEGG R00185.
- adenosine + phosphate ⇌ AMP + H2O in the intracellular. Adenosine 5'-monophosphate phosphohydrolase (EC 3.1.3.1, 3.1.3.2, 3.1.3.31, 3.1.3.5, 3.1.3.6, 3.6.1.11, 3.6.1.5, 3.6.1.9), encoded by A3UG_03195 or A3UG_05365 or A3UG_16060 or A3UG_17995. KEGG R00183.
- adenosine + phosphate ⇌ adenine + alpha-D-ribose 1-phosphate(2-) in the intracellular. Adenosine:phosphate alpha-D-ribosyltransferase (EC 2.4.2.1, 2.4.2.28), encoded by A3UG_03250. KEGG R01561.
- H2O + adenosine ⇌ adenine + beta-D-ribose in the intracellular. Adenosine ribohydrolase (EC 3.2.2.1, 3.2.2.7, 3.2.2.8), encoded by A3UG_03250. KEGG R01245.

Genes: A3UG_09440, A3UG_13910, A3UG_16880, A3UG_09295, A3UG_13190, A3UG_03245, A3UG_06405, A3UG_15860, A3UG_15865, A3UG_17610, A3UG_17615, A3UG_08035, A3UG_16190, A3UG_01320, A3UG_13885, A3UG_16705, A3UG_01325, A3UG_16700, A3UG_08725, A3UG_16615, A3UG_20115, A3UG_22130, A3UG_00635, A3UG_01230, A3UG_01235, A3UG_20745, A3UG_02555, A3UG_00010, A3UG_03185, A3UG_04135, A3UG_04265, A3UG_05320, A3UG_06260, A3UG_08560, A3UG_13860, A3UG_20360, A3UG_22735, A3UG_05340, A3UG_03195, A3UG_05365, A3UG_16060, A3UG_17995, A3UG_05315, A3UG_09740, A3UG_03250, A3UG_14965, A3UG_05350, A3UG_15400, A3UG_03740, A3UG_16810, A3UG_16805, A3UG_03855, A3UG_04525, A3UG_00640, A3UG_07960, A3UG_07980, A3UG_19465, A3UG_19470, A3UG_19475, A3UG_07975, A3UG_00440, A3UG_07955, A3UG_00630, A3UG_16715, A3UG_22240, A3UG_18110, A3UG_03475, A3UG_18030, A3UG_18035, A3UG_18025, A3UG_02340, A3UG_17030, A3UG_18105, A3UG_18955, A3UG_02335, A3UG_04025, A3UG_19345, A3UG_21160, A3UG_02620, A3UG_17535, A3UG_05445, A3UG_05450, A3UG_07950, A3UG_07945